One subsystem of SRR9220656.asm1 (Gibbons-Lab/2021_microbiome_course_data), a genome-scale metabolic model of an organism or community that the file does not name: 19 reactions and 41 genes.
The model file names no subsystems; reactions are grouped by the subsystem or pathway that their identifiers have in BiGG, VMH, KEGG or MetaCyc, so a group may be only a fragment of its pathway.

- CoA + S Succinyldihydrolipoamide -> Dihydrolipoamide + Succinyl-CoA in the cytosol. Oxoglutarate dehydrogenase (dihydrolipoamide S-succinyltransferase) (EC 2.3.1.61), encoded by k141_115_82.
- ATP + CoA + Succinate <-> ADP + Phosphate + Succinyl-CoA in the cytosol. Succinyl-CoA synthetase (ADP-forming) (EC 6.2.1.5), encoded by k141_115_80 or k141_125_64 or (k141_115_80 and k141_115_81).
- FADH2 + Fumarate -> FAD + Succinate in the cytosol. FRD (EC 1.3.5.1), encoded by (k141_115_84 and k141_115_85) or (k141_0_47 and k141_0_48 and k141_0_50).
- 2-Demethylmenaquinol 8 + Fumarate -> 2-Demethylmenaquinone 8 + Succinate in the cytosol. Fumarate reductase (EC 1.3.99.1), encoded by k141_115_85 or (k141_115_84 and k141_115_85) or (k141_0_47 and k141_0_48 and k141_0_49 and k141_0_50) or (k141_115_84 and k141_115_85 and k141_115_86 and k141_115_87).
- Fumarate + H2O <-> L-Malate in the cytosol. Fumarase (EC 4.2.1.2), encoded by k141_0_81 or k141_142_1 or k141_198_51 or k141_198_52 or k141_19_1 or (k141_142_1 and k141_198_51).
- L-Malate + NAD+ <-> H+ + NADH + Oxaloacetate in the cytosol. Malate dehydrogenase (EC 1.1.1.299, 1.1.1.37), encoded by k141_198_213 or k141_44_30.
- Acetyl-CoA + H2O + Oxaloacetate -> Citrate + CoA + H+ in the cytosol. Citrate synthase (EC 2.3.3.1, 2.3.3.16, 2.3.3.3), encoded by k141_115_89 or k141_116_3 or k141_199_154.
- Citrate <-> Isocitrate in the cytosol. Aconitate hydratase (EC 4.2.1.3), encoded by k141_196_100 or k141_196_142 or k141_196_99 or k141_28_25.
- Cis-Aconitate + H2O <-> Isocitrate in the cytosol. Aconitase (half-reaction B, Isocitrate hydro-lyase) (EC 4.2.1.3), encoded by k141_115_35 or k141_196_142 or k141_196_99 or k141_28_25.
- Isocitrate + NADP+ <-> 2-Oxoglutarate + CO2 + NADPH in the cytosol. Isocitrate dehydrogenase (NADP) (EC 1.1.1.42), encoded by k141_29_14.
- 2-Oxoglutarate + CoA + NAD+ -> CO2 + NADH + Succinyl-CoA in the cytosol. 2-Oxogluterate dehydrogenase (EC 1.2.1.52, 1.2.4.2, 1.8.1.4, 2.3.1.61), encoded by (k141_115_82 and k141_115_83) or (k141_196_140 and k141_73_132) or (k141_115_82 and k141_115_83 and k141_196_140) or (k141_115_82 and k141_115_83 and k141_199_185).
- 2-Oxoglutarate + CoA + 2 Oxidized ferredoxin -> CO2 + 2 Reduced ferredoxin + H+ + Succinyl-CoA in the cytosol. MNXR84838, encoded by k141_115_83.
- 2-Oxoglutarate + H+ -> CO2 + Succinic semialdehyde in the cytosol. 2 oxoglutarate decarboxylase (EC 4.1.1.71), encoded by k141_115_83 or k141_120_116 or k141_120_208.
- Citrate <-> Cis-Aconitate + H2O in the cytosol. Aconitase (half-reaction A, Citrate hydro-lyase) (EC 4.2.1.3), encoded by k141_115_35 or k141_196_142 or k141_196_99 or k141_28_25.
- Citrate -> Acetate + Oxaloacetate in the cytosol. Citrate lyase (EC 4.1.3.6), encoded by (k141_115_173 and k141_115_174) or (k141_115_172 and k141_115_173 and k141_115_174) or (k141_115_172 and k141_115_173 and k141_115_174 and k141_115_175).
- L-Malate + Ubiquinone-8 -> Oxaloacetate + Ubiquinol-8 in the cytosol. Malate dehydrogenase (ubiquinone 8 as acceptor), encoded by k141_116_41.
- L-Malate + Menaquinone 8 -> Menaquinol 8 + Oxaloacetate in the cytosol. Malate dehydrogenase (menaquinone 8 as acceptor), encoded by k141_116_41.
- Fumarate + Menaquinol 8 -> Menaquinone 8 + Succinate in the cytosol. Fumarate reductase, encoded by k141_115_85 or (k141_115_84 and k141_115_85) or (k141_0_47 and k141_0_48 and k141_0_49 and k141_0_50) or (k141_115_84 and k141_115_85 and k141_115_86 and k141_115_87).
- FADH2 + Fumarate -> FAD + Succinate in the cytosol. Succinate dehydrogenase (EC 1.3.5.1), encoded by k141_142_40 or k141_98_48 or (k141_115_84 and k141_115_85) or (k141_0_47 and k141_0_48 and k141_0_50) or (k141_115_84 and k141_115_85 and k141_115_86 and k141_115_87).

Subsystem: Citric Acid Cycle